A KEGG organism pathway
Organism: Calothrix sp. 336/3 (Prokaryotes > Bacteria > Cyanobacteriota > Calothrix)
Genes are placed on KEGG's reference pathway by orthology. The organism may not use every step.

[Reaction sequence 1]
Step 1: Nitrate => Nitrite. Nitrite + H2O + 2 Oxidized ferredoxin <=> Nitrate + 2 Reduced ferredoxin (R00791, EC 1.7.7.2). Catalysed by ferredoxin-nitrate reductase: IJ00_18205.
Step 2: Nitrite => Ammonia. Ammonia + 2 H2O + 6 Oxidized ferredoxin <=> Nitrite + 6 Reduced ferredoxin + 6 H+ (R00790, EC 1.7.7.1). Catalysed by ferredoxin-nitrite reductase: nirA (IJ00_18230), IJ00_25400.

[Further reactions]
- Nitrogen => Ammonia. 16 ATP + Nitrogen + 8 Reduced ferredoxin + 8 H+ + 16 H2O <=> 16 Orthophosphate + 16 ADP + 8 Oxidized ferredoxin + 2 Ammonia + Hydrogen (R05185, EC 1.18.6.1). Catalysed by nitrogenase molybdenum-iron protein alpha chain: IJ00_24985; nitrogenase iron protein NifH: nifH (IJ00_16475), nifH (IJ00_24990); nitrogenase molybdenum-iron protein beta chain: IJ00_24980.

This pathway is Nitrogen cycle - Calothrix sp. 336/3.
KEGG pathway calh01310
Class: Pathway map

[Modules complete in this genome]
- Assimilatory nitrate reduction, nitrate => ammonia (M00531)
- Nitrogen fixation, nitrogen => ammonia (M00175)
